One subsystem of Path2Models BMID000000140637, a genome-scale metabolic model of Flavobacterium johnsoniae (strain ATCC 17061 / DSM 2064 / UW101): 2 reactions and 3 genes.
The model assigns no subsystems; reactions are grouped by the KEGG pathway of their KEGG reaction, so a group may be only a fragment of its pathway. Arrows are two-way because the pipeline did not curate directions.

- 2 H2O + gamma-linolenate + an oxidized electron acceptor <-> AH2 + linoleate + dioxygen in the intracellular. Linoleoyl-CoA,hydrogen-donor:oxygen oxidoreductase (EC 1.14.19.-, 1.14.19.3), encoded by FJOH_RS09060 or MetaCyc_GIXN_4677_MONOMER.
- linoleate + 1-acylglycerophosphocholine <-> a 1,2-diacyl-sn-glycero-3-phosphocholine + H2O in the intracellular. Phosphatidylcholine 2-acylhydrolase (EC 3.1.1.4), encoded by FJOH_RS23790.

Subsystem: Linoleic acid metabolism